AGORA2 Bacillus atrophaeus Detrick 2: Thiamine metabolism
Organism: Bacillus atrophaeus Detrick 2
18 reactions and 33 genes.

1. 4-amino-5-hydroxymethyl-2-methylpyrimidine synthetase (AHMMPS)
   5-amino-1-(5-phospho-D-ribosyl)imidazole + Water -> 4-Amino-5-hydroxymethyl-2-methylpyrimidine + glycolaldehyde + 0.5 O2 + hydrogenphosphate  (cytosol)
   Genes: BATRDET2_RS10650
   MetaNetX MNXR80464

2. hydroxymethylpyrimidine kinase (ATP) (HMPK1), EC 2.7.1.49
   4-Amino-5-hydroxymethyl-2-methylpyrimidine + ATP -> 4-Amino-2-methyl-5-phosphomethylpyrimidine + ADP + proton  (cytosol)
   Genes: BATRDET2_RS05295
   MetaNetX MNXR2985

3. phosphomethylpyrimidine kinase (PMPK), EC 2.7.4.7
   4-Amino-2-methyl-5-phosphomethylpyrimidine + ATP -> 2-Methyl-4-amino-5-hydroxymethylpyrimidine diphosphate + ADP  (cytosol)
   Genes: 720557.3.1132_18.peg
   MetaNetX MNXR69768

4. thiamine-phosphate diphosphorylase (TMPPP), EC 2.5.1.3
   2-Methyl-4-amino-5-hydroxymethylpyrimidine diphosphate + 4-Methyl-5-(2-phosphoethyl)-thiazole + proton -> Diphosphate + Thiamin monophosphate  (cytosol)
   Genes: BATRDET2_RS07830
   MetaNetX MNXR55960

5. thiamine-phosphate kinase (TMPK), EC 2.7.4.16
   ATP + Thiamin monophosphate -> ADP + Thiamine diphosphate  (cytosol)
   Genes: WP_003328538.1 or BATRDET2_RS17775

6. Thiamin Pyrophosphatase (TDP), EC 3.6.1.-, 3.6.1.15
   Water + Thiamine diphosphate -> proton + hydrogenphosphate + Thiamin monophosphate  (cytosol)
   Genes: WP_013390615.1
   KEGG R00615; MetaNetX MNXR104756

7. Thiamine-phosphate diphosphorylase (TMPPP_1)
   2-Methyl-4-amino-5-hydroxymethylpyrimidine diphosphate + 4-Methyl-5-[2-(phosphonooxy)ethyl]-1,3-thiazole-2-carboxylate + 2 proton <-> Carbon dioxide + Diphosphate + Thiamin monophosphate  (cytosol)
   Genes: 720557.3.1680_5.peg

8. 4-amino-2-methyl-5-phosphomethylpyrimidine synthetase (AMPMS2)
   5-amino-1-(5-phospho-D-ribosyl)imidazole + Water + Nicotinamide adenine dinucleotide -> 4-Amino-2-methyl-5-phosphomethylpyrimidine + 2 Formate + 3 proton + Nicotinamide adenine dinucleotide - reduced  (cytosol)
   MetaNetX MNXR68362

9. 4-amino-2-methyl-5-phosphomethylpyrimidine synthetase (AMPMS3)
   5-amino-1-(5-phospho-D-ribosyl)imidazole + S-Adenosyl-L-methionine -> 4-Amino-2-methyl-5-phosphomethylpyrimidine + carbon monoxide + 5-Deoxyadenosine + Formate + 2 proton + L-methionine  (cytosol)
   Genes: 720557.3.2251_16.peg

10. Glycine oxidase (GLYO), EC 1.4.3.19
   Glycine + O2 -> Hydrogen peroxide + Iminoglycine  (cytosol)
   Genes: 720557.3.1128.peg
   MetaNetX MNXR94114

11. Thiazole synthase (DXYTST)
   1-deoxy-D-xylulose 5-phosphate + Iminoglycine + Thiocarboxy-[ThiS protein] <-> 2-[(2R,5Z)-2-Carboxy-4-methylthiazol-5(2H)-ylidene]ethyl phosphate + 2 Water + proton + [ThiS protein]  (cytosol)
   Genes: 720557.3.1130.peg

12. Glycine oxidase (GLYO1), EC 1.4.3.19, 1.4.3.3
   Glycine + Water + O2 -> glyoxylate + Hydrogen peroxide + Ammonium  (cytosol)
   Genes: WP_003327560.1 or BATRDET2_RS05275

13. tRNA uracil 4-sulfurtransferase (THII)
   Adenylyl-[ThiS protein] + S-sulfanylcysteine-[IscS protein] + Nicotinamide adenine dinucleotide phosphate - reduced <-> AMP + HS-[IscS protein] + Nicotinamide adenine dinucleotide phosphate + Thiocarboxy-[ThiS protein]  (cytosol)
   Genes: 720557.3.2825_15.peg

14. thiazole phosphate synthesis (THZPSN)
   ATP + L-cysteine + 1-deoxy-D-xylulose 5-phosphate + L-tyrosine -> 4-Hydroxy-benzyl alcohol + 4-Methyl-5-(2-phosphoethyl)-thiazole + L-alanine + AMP + Carbon dioxide + Water + proton + Diphosphate  (cytosol)
   Genes: unknown gene and (BATRDET2_RS18755 or BATRDET2_RS15940 or WP_003327024.1 or WP_003325308.1 or BATRDET2_RS03780 or WP_003325257.1) and BATRDET2_RS05280 and BATRDET2_RS05285 and unknown gene and (BATRDET2_RS05290 or BATRDET2_RS19445)
   MetaNetX MNXR69971

15. Thiamin Pyrophosphokinase (Ec 2.7.6.2) (TMDPK)
   ATP + Thiamin -> AMP + proton + Thiamine diphosphate  (cytosol)
   Genes: BATRDET2_RS14970
   KEGG R00619; MetaNetX MNXR104886

16. thiamine kinase (TMK), EC 2.7.1.89
   ATP + Thiamin -> ADP + proton + Thiamin monophosphate  (cytosol)
   Genes: WP_013390704.1

17. thiaminase (TMN), EC 3.5.99.2
   Water + Thiamin -> 4-Amino-5-hydroxymethyl-2-methylpyrimidine + 4-Methyl-5-(2-hydroxyethyl)-thiazole + proton  (cytosol)
   Genes: BATRDET2_RS05265 or (BATRDET2_RS01515 or WP_003326766.1 or BATRDET2_RS11390 or WP_003327947.1)
   MetaNetX MNXR5106

18. hydroxyethylthiazole kinase (HETZK), EC 2.7.1.50
   4-Methyl-5-(2-hydroxyethyl)-thiazole + ATP -> 4-Methyl-5-(2-phosphoethyl)-thiazole + ADP + proton  (cytosol)
   Genes: WP_013390689.1 or BATRDET2_RS07835
   MetaNetX MNXR2946

Genes: BATRDET2_RS10650, 720557.3.2251_16.peg, 720557.3.1130.peg, 720557.3.1128.peg, WP_003327560.1, BATRDET2_RS05275, WP_013390689.1, BATRDET2_RS07835, BATRDET2_RS05295, 720557.3.1132_18.peg, WP_013390615.1, 720557.3.2825_15.peg, BATRDET2_RS18755, BATRDET2_RS15940, WP_003327024.1, WP_003325308.1, BATRDET2_RS03780, WP_003325257.1, BATRDET2_RS05280, BATRDET2_RS05285, BATRDET2_RS05290, BATRDET2_RS19445, BATRDET2_RS14970, WP_013390704.1, BATRDET2_RS05265, BATRDET2_RS01515, WP_003326766.1, BATRDET2_RS11390, WP_003327947.1, WP_003328538.1, BATRDET2_RS17775, BATRDET2_RS07830, 720557.3.1680_5.peg